Peptidoglycan biosynthesis in Achromobacter xylosoxidans
Subsystem of 85698.0 (lanl/friendlyNets), a genome-scale metabolic model of Achromobacter xylosoxidans. It holds 7 reactions and 5 genes.
The model file names no subsystems; reactions are grouped by the subsystem or pathway that their identifiers have in BiGG, VMH, KEGG or MetaCyc, so a group may be only a fragment of its pathway.

- Ala-Ala + UDP-N-acetylmuramoyl-L-alanyl-gamma-D-glutamyl-L-lysine + ATP => ADP + Phosphate + H+ + UDPMurAc(oyl-L-Ala-D-gamma-Glu-L-Lys-D-Ala-D-Ala) in the cytosol. UDP-N-acetylmuramoyl-L-alanyl-D-glutamyl-L-lysine:alanyl-D-alanine (EC 6.3.2.10), encoded by WP_112957283.1.
- Undecaprenylphosphate + UDPMurAc(oyl-L-Ala-D-gamma-Glu-L-Lys-D-Ala-D-Ala) <=> MurAc(oyl-L-Ala-D-gamma-Glu-L-Lys-D-Ala-D-Ala)-diphospho- undecaprenol + UMP in the cytosol. UDPMurAc(oyl-L-Ala-D-gamma-Glu-L-Lys-D-Ala-D-Ala):undecaprenyl-phosphate phospho-N-acetylmuramoyl-pentapeptide-transferase (EC 2.7.8.13), encoded by mraY [WP_006388779.1].
- UDP-N-acetylmuramoyl-L-alanyl-D-glutamyl-6-carboxy-L-lysyl-D-alanyl- D-alanine + Undecaprenylphosphate <=> UMP + Undecaprenyl-diphospho-N-acetylmuramoyl-L-alanyl-D-glutamyl-meso-2-6-diaminopimeloyl-D-alanyl-D-alanine in the cytosol. UDP-N-acetylmuramoyl-L-alanyl-gamma-D-glutamyl-meso-2,6-diaminopimeloyl-D-alanyl-D-alanine:undecaprenyl-phosphate phospho-N-acetylmuramoyl-pentapeptide-transferase (EC 2.7.8.13), encoded by mraY [WP_006388779.1].
- UDP-N-acetylglucosamine + Undecaprenyl-diphospho-N-acetylmuramoyl-L-alanyl-D-glutamyl-meso-2-6-diaminopimeloyl-D-alanyl-D-alanine <=> UDP + Undecaprenyl-diphospho-N-acetylmuramoyl--N-acetylglucosamine-L-ala-D-glu-meso-2-6-diaminopimeloyl-D-ala-D-ala in the cytosol. UDP-N-acetyl-D-glucosamine:undecaprenyl-diphospho-N-acetylmuramoyl-L-alanyl-gamma-D-glutamyl-meso-2,6-diaminopimeloyl-D-alanyl-D-alanine 4-beta-N-acetylglucosaminlytransferase (EC 2.4.1.227), encoded by WP_054518230.1.
- UDP-N-acetylglucosamine + MurAc(oyl-L-Ala-D-gamma-Glu-L-Lys-D-Ala-D-Ala)-diphospho- undecaprenol <=> UDP + Undecaprenyl-diphospho-N-acetylmuramoyl-(N-acetylglucosamine)-L-alanyl-gamma-D-glutamyl-L-lysyl-D-alanyl-D-alanine in the cytosol. UDP-N-acetyl-D-glucosamine:N-acetyl-alpha-D-muramyl(oyl-L-Ala-gamma-D-Glu-L-Lys-D-Ala-D-Ala)-diphosphoundecaprenol 4-beta-N-acetylglucosaminlytransferase (EC 2.4.1.227), encoded by WP_054518230.1.
- Undecaprenyl-diphospho-N-acetylmuramoyl-(N-acetylglucosamine)-L-alanyl-gamma-D-glutamyl-L-lysyl-D-alanyl-D-alanine + ATP + NH3 => Undecaprenyl-diphospho-N-acetylmuramoyl-(N-acetylglucosamine)-L-alanyl-D-isoglutaminyl-L-lysyl-D-alanyl-D-alanine + ADP + Phosphate + H+ in the cytosol. Undecaprenyl-diphospho-N-acetylmuramoyl-(N-acetylglucosamine)-L-alanyl-gamma-D-glutamyl-L-lysyl-D-alanyl-D-alanine:ammonia ligase (ADP-forming) (EC 6.3.5.-), encoded by glnA [WP_024068759.1].
- H2O + Bactoprenyl diphosphate => Phosphate + 2 H+ + Undecaprenylphosphate in the cytosol. Undecaprenyl-diphosphate phosphohydrolase (EC 3.6.1.27), encoded by I6I48_RS27800 [WP_006386549.1].

Genes: WP_054518230.1, mraY, glnA, WP_112957283.1, I6I48_RS27800